Sphingolipid metabolism in Escherichia coli MP021552 11
Subsystem of AGORA2 Escherichia coli MP021552 11, a genome-scale metabolic model of Escherichia coli MP021552 11, version 2.01. It holds 13 reactions and 8 genes.

reaction | equation | compartment | EC | gene rule | PMID
AGAGGCERH: N-Acetyl-D-galactosaminyl-(N-acetylneuraminyl)-D-galactosyl-D-glucosylceramide Hydrolase | N-Acetyl-D-galactosaminyl-1,4-beta-N-acetylneuraminyl-2,3-alpha-D- galactosyl-1,4-beta-D-glucosylceramide + H2O <=> N-acetylneuraminate + GA2 | cytosol | - | WP_001374179.1 | -
DGALGCH: (N-Acetylneuraminyl)-D-galactosyl-D-glucosylceramide hydrolase | beta-D-Galactosyl-1,4-beta-D-glucosylceramide + N-acetylneuraminate <=> alpha-N-acetylneuraminosyl-(2->3)-beta-D-galactosyl-(1->4)-beta-D-glucosylceramide(1-) + H2O | cytosol | - | WP_001374179.1 | -
BGBGCGH: beta-D-Galactosyl-1,4-beta-D-glucosylceramide galactohydrolase | beta-D-Galactosyl-1,4-beta-D-glucosylceramide + H2O <=> D-Galactose + D-glucosyl-N-acylsphingosine | cytosol | - | WP_001371963.1 or ECMP02155211_RS03840 | -
BGSLGCGH: beta-D-Galactosyl-1,4-beta-D-glucosylceramide galactohydrolase | beta-D-Galactosyl-1,4-beta-D-glucosylceramide + H2O <=> beta D-Galactose + D-glucosyl-N-acylsphingosine | cytosol | - | WP_001371963.1 or ECMP02155211_RS03840 | -
HMR_0767: Phosphatidate Phosphatase | ceramide 1-phosphate(2-) + H2O => N-acylsphingosine + phosphate | cytosol | 3.1.3.4 | WP_001299673.1 | -
SMS: Sphingomyelin Synthase (Homo Sapiens) | N-acylsphingosine + Phosphatidylcholine => diglyceride + sphingomyelin betaine | cytosol | - | WP_000461661.1 | -
HMR_0795: Sphingomyelin Phosphodiesterase | H2O + sphingomyelin betaine => choline phosphate(1-) + N-acylsphingosine + H+ | cytosol | 3.1.4.12 | ECMP02155211_RS24735 | -
r0789: S-Adenosyl-L-Methionine:Phosphodimethylethanolamine N-Methyltransferase | Phosphodimethylethanolamine + S-Adenosyl-L-methionine <=> S-Adenosyl-L-homocysteine + choline phosphate(1-) | cytosol | 2.1.1.103 | WP_000139062.1 | -
r0788: S-Adenosyl-L-Methionine:Methylethanolamine Phosphate N-Methyltransferase | N-methylethanolaminium phosphate(1-) + S-Adenosyl-L-methionine <=> Phosphodimethylethanolamine + S-Adenosyl-L-homocysteine + 2 H+ | cytosol | 2.1.1.103 | WP_000139062.1 | -
HMR_0775: Phosphatidate Phosphatase | H2O + sphingosine 1-phosphate(1-) => phosphate + sphingosine(1+) | cytosol | 3.1.3.4 | WP_001299673.1 | -
NEU21: Sialidase, Cytosol (Neu2) | N-acetylneuraminosyl-D-galactosyl-N-acetyl-D-galactosaminyl-(N-acetylneuraminosyl)-D-galactosyl-D-glucosylceramide dianion + H2O => N-acetylneuraminate + ganglioside GM1 | cytosol | - | WP_001374179.1 | -
SERPT: Serine C-Palmitoyltransferase | H+ + Palmitoyl-CoA (n-C16:0CoA) + L-serine => (2S)-1-hydroxy-3-oxooctadecan-2-aminium + CO2 + CoA | cytosol | 2.3.1.50 | WP_000184822.1 | -
r0787: 3-Sn-Phosphatidate Phosphohydrolase Sphingolipid Metabolism | H2O + (2S,3R)-2-azaniumyl-3-hydroxyoctadecyl phosphate => phosphate + sphinganine(1+) | cytosol | 3.1.3.4 | WP_001299673.1 | -

Genes: WP_001374179.1, WP_001371963.1, ECMP02155211_RS03840, WP_001299673.1, ECMP02155211_RS24735, WP_000184822.1, WP_000461661.1, WP_000139062.1